Cardiolipin Biosynthesis CL(i-15:0/i-15:0/19:0/i-22:0) (PW539418)

Organism: Mus musculus
Category: Metabolic
Propagated by homology from PW451049

Reactions among these elements
1. Dihydroxyacetone phosphate + NADH => Glycerol 3-phosphate + NAD; enzyme: Glycerol-3-phosphate dehydrogenase [NAD(+)], cytoplasmic (Gpd1)
2. Isopentadecanoyl-CoA + Glycerol 3-phosphate => Coenzyme A + LysoPA(i-15:0/0:0); enzyme: Glycerol-3-phosphate acyltransferase

Proteins
Glycerol-3-phosphate dehydrogenase [NAD(+)], cytoplasmic (Gpd1, P13707); Glycerol-3-phosphate dehydrogenase [NAD(+)], cytoplasmic (Gpd1, Q5DTS5); 1-Acyl-sn-glycerol-3-phosphate acyltransferase epsilon (Agpat5, Q9D1E8); 1-acyl-sn-glycerol-3-phosphate acyltransferase epsilon (Agpat5, Q8CGN6); Phosphatidate cytidylyltransferase 2 (Cds2, Q99L43); Phosphatidate cytidylyltransferase 2 (Cds2, Q6NSU1); CDP-diacylglycerol--glycerol-3-phosphate 3-phosphatidyltransferase, mitochondrial (Pgs1, Q8BHF7); CDP-diacylglycerol--glycerol-3-phosphate 3-phosphatidyltransferase, mitochondrial (Pgs1, Q8R4R7); Phosphatidylglycerophosphatase and protein-tyrosine phosphatase 1 (Ptpmt1, Q66GT5); Phosphatidylglycerophosphatase and protein-tyrosine phosphatase 1 (Ptpmt1, Q9D622); Glycerol-3-phosphate acyltransferase; Cardiolipin synthase

Genes in the diagram
Gpam, Crls1

Metabolites
CDP-DG(i-15:0/i-15:0); Coenzyme A; Cytidine monophosphate; Cytidine triphosphate; Dihydroxyacetone phosphate; Glycerol 3-phosphate; Hydrogen Ion; Isopentadecanoyl-CoA; LysoPA(i-15:0/0:0); NAD; NADH; PA(i-15:0/i-15:0); PG(16:0/16:0); Phosphate; Pyrophosphate; Water

Summary
Cardiolipin (CL) is an important component of the inner mitochondrial membrane where it constitutes about 20% of the total lipid composition. It is essential for the optimal function of numerous enzymes that are involved in mitochondrial energy metabolism (Wikipedia). Cardiolipin biosynthesis occurs mainly in the mitochondria, but there also exists an alternative synthesis route for CDP-diacylglycerol that takes place in the endoplasmic reticulum. This second route may supplement this pathway. All membrane-localized enzymes are coloured dark green in the image. First, dihydroxyacetone phosphate (or glycerone phosphate) from glycolysis is used by the cytosolic enzyme glycerol-3-phosphate dehydrogenase [NAD(+)] to synthesize sn-glycerol 3-phosphate. Second, the mitochondrial outer membrane enzyme glycerol-3-phosphate acyltransferase esterifies an acyl-group to the sn-1 position of sn-glycerol 3-phosphate to form 1-acyl-sn-glycerol 3-phosphate (lysophosphatidic acid or LPA). Third, the enzyme 1-acyl-sn-glycerol-3-phosphate acyltransferase converts LPA into phosphatidic acid (PA or 1,2-diacyl-sn-glycerol 3-phosphate) by esterifying an acyl-group to the sn-2 position of the glycerol backbone. PA is then transferred to the inner mitochondrial membrane to continue cardiolipin synthesis. Fourth, magnesium-dependent phosphatidate cytidylyltransferase catalyzes the conversion of PA into CDP-diacylglycerol. Fifth, CDP-diacylglycerol--glycerol-3-phosphate 3-phosphatidyltransferase synthesizes phosphatidylglycerophosphate (PGP). Sixth, phosphatidylglycerophosphatase and protein-tyrosine phosphatase dephosphorylates PGP to form phosphatidylglycerol (PG). Last, cardiolipin synthase catalyzes the synthesis of cardiolipin by transferring a phosphatidyl group from a second CDP-diacylglycerol to PG. It requires a divalent metal cation cofactor.